SRR9220238.asm1 (Gibbons-Lab/2021_microbiome_course_data): Transport (part 2 of 2)
Organism: an organism or community that the file does not name
162 reactions and 129 genes.
The model file names no subsystems; reactions are grouped by the subsystem or pathway that their identifiers have in BiGG, VMH, KEGG or MetaCyc, so a group may be only a fragment of its pathway.

82. D-mannose transport via PEP:Pyr PTS (MANpts)
   D-Mannose [extracellular space] + Phosphoenolpyruvate [cytosol] → D-Mannose 6-phosphate [cytosol] + Pyruvate [cytosol]
   Genes: k141_23_282 or (k141_23_282 and k141_23_79)
   MetaNetX MNXR101401

83. Melibiose transport (transport mechanism unknown - evidence from biolog data) (MELIB_Et)
   Melibiose [extracellular space] ⇌ Melibiose [cytosol]

84. Melibiose transport via ABC system (import) (MELIBabc)
   ATP [cytosol] + H2O [cytosol] + Melibiose [extracellular space] → ADP [cytosol] + H+ [cytosol] + Melibiose [cytosol] + Phosphate [cytosol]
   Genes: k141_19_27 and k141_19_28
   MetaNetX MNXR138586

85. D-methionine transport via ABC system (METDabc)
   ATP [cytosol] + H2O [cytosol] + D-Methionine [extracellular space] → ADP [cytosol] + H+ [cytosol] + D-Methionine [cytosol] + Phosphate [cytosol]
   Genes: (k141_15_22 and k141_15_24 and k141_22_37) or (k141_15_22 and k141_22_37 and k141_22_38) or (k141_15_24 and k141_22_36 and k141_22_37) or (k141_11_42 and k141_5_3 and k141_5_4 and k141_5_6)
   Rhea 29767, 29768; MetaNetX MNXR101472

86. L-Methionine S-oxide transport via ABC system (METSOX1abc)
   ATP [cytosol] + H2O [cytosol] + L-Methionine Sulfoxide [extracellular space] → ADP [cytosol] + H+ [cytosol] + L-Methionine Sulfoxide [cytosol] + Phosphate [cytosol]
   Genes: k141_15_22 and k141_22_38

87. L-Methionine R-oxide transport via ABC system (METSOX2abc)
   ATP [cytosol] + H2O [cytosol] + L-methionine-R-sulfoxide [extracellular space] → ADP [cytosol] + H+ [cytosol] + L-methionine-R-sulfoxide [cytosol] + Phosphate [cytosol]
   Genes: k141_15_22 and k141_22_38

88. L methionine R oxide transport via ABC system (METSRabc)
   ATP [cytosol] + H2O [cytosol] + L methionine R oxide [extracellular space] → ADP [cytosol] + H+ [cytosol] + L methionine R oxide [cytosol] + Phosphate [cytosol]
   Genes: (k141_15_22 and k141_15_24 and k141_22_37) or (k141_11_42 and k141_5_3 and k141_5_4 and k141_5_6)
   MetaNetX MNXR101487

89. L methionine S oxide transport via ABC system (METSabc)
   ATP [cytosol] + H2O [cytosol] + L Methionine S oxide [extracellular space] → ADP [cytosol] + H+ [cytosol] + L Methionine S oxide [cytosol] + Phosphate [cytosol]
   Genes: (k141_15_22 and k141_15_24 and k141_22_37) or (k141_11_42 and k141_5_3 and k141_5_4 and k141_5_6)
   MetaNetX MNXR101482

90. L-methionine transport via ABC system (METabc)
   ATP [cytosol] + H2O [cytosol] + L-Methionine [extracellular space] → ADP [cytosol] + H+ [cytosol] + L-Methionine [cytosol] + Phosphate [cytosol]
   Genes: k141_22_126 or k141_22_127 or k141_22_349 or k141_5_3 or k141_5_4 or (k141_15_22 and k141_15_24) or (k141_15_24 and k141_22_36) or (k141_15_22 and k141_15_24 and k141_22_37) or (k141_15_22 and k141_22_37 and k141_22_38) or (k141_15_24 and k141_22_36 and k141_22_37) or (k141_11_42 and k141_5_3 and k141_5_4 and k141_5_6)
   Rhea 29779, 29780; MetaNetX MNXR101489

91. D-Mannitol 1-phosphate transport (transport mechanism unknown - evidence from biolog data) (MNL1P_Et)
   D-Mannitol 1-phosphate [extracellular space] ⇌ D-Mannitol 1-phosphate [cytosol]

92. Mannitol transport via PEP:Pyr PTS (MNLpts)
   D-Mannitol [extracellular space] + Phosphoenolpyruvate [cytosol] → D-Mannitol 1-phosphate [cytosol] + Pyruvate [cytosol]
   Genes: k141_23_282
   MetaNetX MNXR101677

93. Methanesulfonate transport via ABC system (MSO3abc)
   ATP [cytosol] + H2O [cytosol] + Methanesulfonate [extracellular space] → ADP [cytosol] + H+ [cytosol] + Methanesulfonate [cytosol] + Phosphate [cytosol]
   Genes: k141_23_23
   MetaNetX MNXR101741

94. Sodium proton antiporter (H:NA is 2) (NAt3_2)
   2 H+ [extracellular space] + Sodium [cytosol] → 2 H+ [cytosol] + Sodium [extracellular space]
   Genes: k141_20_98 or (k141_20_98 and k141_22_173)
   Rhea 29251, 29252; MetaNetX MNXR101915

95. L phenylalanine reversible transport via proton symport (PHEt2r)
   H+ [extracellular space] + L-Phenylalanine [extracellular space] → H+ [cytosol] + L-Phenylalanine [cytosol]
   Genes: k141_23_379 or (k141_20_96 and k141_23_152)
   Rhea 28923, 28924; MetaNetX MNXR102635

96. Phosphate transport via ABC system (PIabc), EC 3.6.3.27
   ATP [cytosol] + H2O [cytosol] + Phosphate [extracellular space] → ADP [cytosol] + H+ [cytosol] + 2 Phosphate [cytosol]
   Genes: k141_23_168 or k141_23_169 or k141_23_170 or (k141_23_168 and k141_23_169) or (k141_23_168 and k141_23_170) or (k141_23_168 and k141_23_169 and k141_23_170) or (k141_23_168 and k141_23_169 and k141_23_171) or (k141_23_168 and k141_23_169 and k141_23_170 and k141_23_171)
   Rhea 24440, 24441; MetaNetX MNXR102870

97. Propanoyl phosphate transport (transport mechanism unknown - evidence from biolog data) (PPAP_Et)
   Propanoyl phosphate [extracellular space] ⇌ Propanoyl phosphate [cytosol]

98. Diphosphate transport in via ABC system (PPIabc)
   ATP [cytosol] + H2O [cytosol] + Diphosphate [extracellular space] → ADP [cytosol] + H+ [cytosol] + Phosphate [cytosol] + Diphosphate [cytosol]
   Genes: k141_23_168
   MetaNetX MNXR103111

99. Tripeptide Opp3 transport (PROHISGLUtr)
   ATP [cytosol] + H2O [cytosol] + Proline-histidine-glutamine tripeptide [extracellular space] → ADP [cytosol] + H+ [cytosol] + Phosphate [cytosol] + Proline-histidine-glutamine tripeptide [cytosol]
   Genes: k141_15_88 and k141_15_89 and k141_22_15 and k141_23_147

100. L-proline transport via ABC system (PROabc)
   ATP [cytosol] + H2O [cytosol] + L-Proline [extracellular space] → ADP [cytosol] + H+ [cytosol] + Phosphate [cytosol] + L-Proline [cytosol]
   Genes: k141_15_191 or k141_22_126 or k141_22_127 or k141_22_349 or k141_5_3 or k141_5_4 or (k141_15_23 and k141_15_24) or (k141_15_24 and k141_22_544)
   Rhea 29815, 29816; MetaNetX MNXR103210

101. Putrescine transport via ABC system (PTRCabc), EC 3.6.3.31
   ATP [cytosol] + H2O [cytosol] + Putrescine [extracellular space] → ADP [cytosol] + H+ [cytosol] + Phosphate [cytosol] + Putrescine [cytosol]
   Genes: k141_11_36 or k141_23_259 or (k141_11_36 and k141_23_338) or (k141_11_7 and k141_13_8) or (k141_16_18 and k141_5_9)
   Rhea 29995, 29996; MetaNetX MNXR103338

102. Agmatine/putrescine antiporter (periplasm) (AGMPTRCtpp)
   Agmatine [periplasm] + Putrescine [cytosol] ⇌ Agmatine [cytosol] + Putrescine [periplasm]
   Genes: k141_20_96
   MetaNetX MNXR95553

103. Riboflavin transport in via proton symport (RIBFLVt2)
   H+ [extracellular space] + Riboflavin C17H20N4O6 [extracellular space] → H+ [cytosol] + Riboflavin C17H20N4O6 [cytosol]
   Genes: k141_22_157 and k141_22_550
   MetaNetX MNXR104030

104. L-Rhamnose transport (transport mechanism unknown - evidence from biolog data) (RMN_Et)
   L-Rhamnose [extracellular space] ⇌ L-Rhamnose [cytosol]

105. L-rhamnose transport (ATP-dependent) (RMNabc)
   ATP [cytosol] + H2O [cytosol] + L-Rhamnose [extracellular space] → ADP [cytosol] + H+ [cytosol] + Phosphate [cytosol] + L-Rhamnose [cytosol]
   Genes: k141_15_119 and k141_15_211 and k141_15_88 and k141_15_89
   MetaNetX MNXR104040

106. Tripeptide transport (SERGLUGLNtr)
   ATP [cytosol] + H2O [cytosol] + Serine-glutamine-glycine tripeptide [extracellular space] → ADP [cytosol] + H+ [cytosol] + Phosphate [cytosol] + Serine-glutamine-glycine tripeptide [cytosol]
   Genes: k141_15_88 and k141_15_89 and k141_22_15 and k141_23_147

107. L-serine transport via ABC system (periplasm) (SERabcpp)
   ATP [cytosol] + H2O [cytosol] + L-Serine [periplasm] → ADP [cytosol] + H+ [cytosol] + Phosphate [cytosol] + L-Serine [cytosol]
   Genes: k141_11_18 and k141_11_19 and k141_11_20 and k141_11_21
   MetaNetX MNXR104351

108. L serine reversible transport via proton symport (SERt2r)
   H+ [extracellular space] + L-Serine [extracellular space] → H+ [cytosol] + L-Serine [cytosol]
   Genes: k141_20_96 or k141_23_379
   Rhea 28887, 28888; MetaNetX MNXR104352

109. SKMt2
   H+ [extracellular space] + Shikimate [extracellular space] → H+ [cytosol] + Shikimate [cytosol]
   Genes: k141_20_89
   Rhea 28971, 28972; MetaNetX MNXR104393

110. Siderophore Mediated Iron Acquisition: Staphyloferrin A transport via ABC (SMIA1abc)
   ATP [cytosol] + H2O [cytosol] + Iron bound extracellular staphyloferrin B [extracellular space] → ADP [cytosol] + Fe2+ [cytosol] + H+ [cytosol] + Phosphate [cytosol] + Staphyloferrin B [cytosol]
   Genes: k141_22_231

111. STFRNBt
   Staphyloferrin B [cytosol] → Staphyloferrin B [extracellular space]

112. Siderophore Mediated Iron Acquisition: Staphyloferrin B transport via ABC (SMIA2abc)
   ATP [cytosol] + H2O [cytosol] + Iron bound extracellular staphyloferrin A [extracellular space] → ADP [cytosol] + Fe2+ [cytosol] + H+ [cytosol] + Phosphate [cytosol] + Staphyloferrin A [cytosol]
   Genes: k141_22_231

113. Siderophore Mediated Iron Acquisition: Staphyloferrin A export (SMIA1Eabc)
   ATP [cytosol] + H2O [cytosol] + Staphyloferrin A [cytosol] → ADP [cytosol] + H+ [cytosol] + Phosphate [cytosol] + Staphyloferrin A [extracellular space]
   Genes: k141_22_231

114. Spermidine transport via ABC system (SPMDabc), EC 3.6.3.31
   ATP [cytosol] + H2O [cytosol] + Spermidine [extracellular space] → ADP [cytosol] + H+ [cytosol] + Phosphate [cytosol] + Spermidine [cytosol]
   Genes: k141_11_36 or k141_23_259 or k141_23_338 or (k141_11_7 and k141_13_8) or (k141_16_18 and k141_5_9)
   Rhea 29999, 30000; MetaNetX MNXR104494

115. Sucrose ABC transporter (periplasm) (SUCRabcpp_syn)
   ATP [cytosol] + H2O [cytosol] + Sucrose [periplasm] → ADP [cytosol] + H+ [cytosol] + Phosphate [cytosol] + Sucrose [cytosol]
   Genes: k141_13_23 and k141_23_338 and k141_6_21
   MetaNetX MNXR104639

116. Sucrose transport via PEP:Pyr PTS (SUCpts)
   Phosphoenolpyruvate [cytosol] + Sucrose [extracellular space] → Pyruvate [cytosol] + Sucrose 6-phosphate [cytosol]
   Genes: k141_23_282 or k141_23_79 or (k141_23_282 and k141_23_79)
   MetaNetX MNXR104643

117. Sulfate transport via ABC system (SULabc), EC 3.6.3.25
   ATP [cytosol] + H2O [cytosol] + Sulfate [extracellular space] → ADP [cytosol] + H+ [cytosol] + Phosphate [cytosol] + Sulfate [cytosol]
   Genes: k141_15_257 or k141_23_259
   Rhea 10192, 10193; MetaNetX MNXR104655

118. Sulfur diffusion (St)
   Sulfur [extracellular space] ⇌ Sulfur [cytosol]
   Genes: none (spontaneous)
   MetaNetX MNXR138845

119. Tartrate/succinate antiporter (TARTRt7)
   Succinate [cytosol] + L-tartrate [extracellular space] ⇌ Succinate [extracellular space] + L-tartrate [cytosol]
   Rhea 29259, 29260; MetaNetX MNXR104723

120. Taurine transport via ABC system (TAURabc), EC 3.6.3.36
   ATP [cytosol] + H2O [cytosol] + Taurine [extracellular space] → ADP [cytosol] + H+ [cytosol] + Phosphate [cytosol] + Taurine [cytosol]
   Genes: k141_22_394 or k141_22_537 or k141_23_23
   Rhea 14613, 14614; MetaNetX MNXR104732

121. Thiamine transport via ABC system (THMabc)
   ATP [cytosol] + H2O [cytosol] + Thiamin [extracellular space] → ADP [cytosol] + H+ [cytosol] + Phosphate [cytosol] + Thiamin [cytosol]
   Genes: k141_22_537 and k141_22_538
   MetaNetX MNXR138862

122. L threonine reversible transport via proton symport (THRt2r)
   H+ [extracellular space] + L-Threonine [extracellular space] → H+ [cytosol] + L-Threonine [cytosol]
   Genes: k141_23_379
   Rhea 28883, 28884; MetaNetX MNXR104850

123. Trehalose  transport via ABC system (TREabc)
   ATP [cytosol] + H2O [cytosol] + Trehalose [extracellular space] → ADP [cytosol] + H+ [cytosol] + Phosphate [cytosol] + Trehalose [cytosol]
   Genes: k141_19_27 or (k141_13_23 and k141_17_35 and k141_23_339)
   MetaNetX MNXR104930

124. Trehalose transport via PEP:Pyr PTS (TREpts), EC 2.7.1.69
   Phosphoenolpyruvate [cytosol] + Trehalose [extracellular space] → Pyruvate [cytosol] + Alpha,alpha'-Trehalose 6-phosphate [cytosol]
   Genes: k141_23_282 or (k141_23_282 and k141_23_79)
   MetaNetX MNXR104931

125. L tryptophan reversible transport via proton symport (TRPt2r)
   H+ [extracellular space] + L-Tryptophan [extracellular space] → H+ [cytosol] + L-Tryptophan [cytosol]
   Genes: k141_20_96 or k141_23_379
   Rhea 28879, 28880; MetaNetX MNXR104950

126. Thiosulfate transport via ABC system (TSULabc), EC 3.6.3.25
   ATP [cytosol] + H2O [cytosol] + Thiosulfate [extracellular space] → ADP [cytosol] + H+ [cytosol] + Phosphate [cytosol] + Thiosulfate [cytosol]
   Genes: k141_15_257
   Rhea 29871, 29872; MetaNetX MNXR104964

127. Trithionate transport (TTONtex)
   Trithionate [extracellular space] → Trithionate [periplasm]
   MetaNetX MNXR104975

128. L tyrosine reversible transport via proton symport (TYRt2r)
   H+ [extracellular space] + L-Tyrosine [extracellular space] → H+ [cytosol] + L-Tyrosine [cytosol]
   Genes: k141_20_96 or k141_23_379
   Rhea 28875, 28876; MetaNetX MNXR105003

129. Urate permease (URATEt_1)
   H+ [extracellular space] + Urate [extracellular space] → H+ [cytosol] + Urate [cytosol]
   Genes: k141_22_255 or k141_22_320
   MetaNetX MNXR105146

130. Uracil transport in via proton symport (URAt2)
   H+ [extracellular space] + Uracil [extracellular space] → H+ [cytosol] + Uracil [cytosol]
   Genes: k141_22_180 or k141_22_320
   Rhea 29239, 29240; MetaNetX MNXR105148

131. L-valine transport via ABC system (VALabc)
   ATP [cytosol] + H2O [cytosol] + L-Valine [extracellular space] → ADP [cytosol] + H+ [cytosol] + Phosphate [cytosol] + L-Valine [cytosol]
   Genes: k141_22_126 or k141_22_127 or k141_22_349 or k141_5_3 or k141_5_4 or (k141_11_18 and k141_11_19 and k141_11_20 and k141_11_21)
   Rhea 29803, 29804; MetaNetX MNXR105187

132. L valine reversible transport via proton symport (VALt2r)
   H+ [extracellular space] + L-Valine [extracellular space] → H+ [cytosol] + L-Valine [cytosol]
   Genes: k141_22_195 or k141_22_22 or (k141_22_195 and k141_22_196)
   MetaNetX MNXR105188

133. Xanthine transport in via proton symport (XANt2)
   H+ [extracellular space] + Xanthine [extracellular space] → H+ [cytosol] + Xanthine [cytosol]
   Genes: k141_22_255
   Rhea 29663, 29664; MetaNetX MNXR105227

134. Xylotriose ABC transport (XYL3abc)
   ATP [cytosol] + H2O [cytosol] + Xylotriose [extracellular space] → ADP [cytosol] + H+ [cytosol] + Phosphate [cytosol] + Xylotriose [cytosol]
   Genes: k141_23_144 and k141_23_145 and k141_23_147 and k141_23_148
   MetaNetX MNXR105250

135. Oligo-xylan ABC transport (XYLANabc)
   ATP [cytosol] + H2O [cytosol] + Xylan (4 backbone units, 1 glcur side chain) [extracellular space] → ADP [cytosol] + H+ [cytosol] + Phosphate [cytosol] + Xylan (4 backbone units, 1 glcur side chain) [cytosol]
   Genes: (k141_15_119 and k141_15_88 and k141_15_89 and k141_22_11) or (k141_23_144 and k141_23_145 and k141_23_147 and k141_23_148)
   MetaNetX MNXR105251

136. Xylobiose ABC transport (XYLBabc)
   ATP [cytosol] + H2O [cytosol] + Xylobiose [extracellular space] → ADP [cytosol] + H+ [cytosol] + Phosphate [cytosol] + Xylobiose [cytosol]
   Genes: k141_23_144 and k141_23_145 and k141_23_147 and k141_23_148
   MetaNetX MNXR105252

137. D-xylose transport via ABC system (XYLabc)
   ATP [cytosol] + H2O [cytosol] + D-Xylose [extracellular space] → ADP [cytosol] + H+ [cytosol] + Phosphate [cytosol] + D-Xylose [cytosol]
   Genes: k141_22_139 or (k141_15_119 and k141_15_88 and k141_15_89 and k141_22_11) or (k141_23_144 and k141_23_145 and k141_23_147 and k141_23_148)
   Rhea 29899, 29900; MetaNetX MNXR105268

138. D-xylose transport in via proton symport (XYLt2)
   H+ [extracellular space] + D-Xylose [extracellular space] → H+ [cytosol] + D-Xylose [cytosol]
   Genes: k141_5_9
   Rhea 28959, 28960; MetaNetX MNXR105271

139. Facilitated diffusion (r0963)
   Folate [extracellular space] → Folate [cytosol]
   Genes: k141_22_157 and k141_22_550
   MetaNetX MNXR105408

140. Acetoin transport via ABC system (ACTNabc)
   R Acetoin [extracellular space] + ATP [cytosol] + H2O [cytosol] → R Acetoin [cytosol] + ADP [cytosol] + H+ [cytosol] + Phosphate [cytosol]
   Genes: k141_22_160 or (k141_22_46 and k141_22_48 and k141_22_496)
   MetaNetX MNXR95424

141. Acetoin efflux  via ABC system (ACTNabc1)
   R Acetoin [cytosol] + ATP [cytosol] + H2O [cytosol] → R Acetoin [extracellular space] + ADP [cytosol] + H+ [cytosol] + Phosphate [cytosol]
   Genes: k141_22_46 and k141_22_48 and k141_22_496
   MetaNetX MNXR95425

142. Cadminum transport out via antiport (CD2t4)
   Cadmium [cytosol] + H+ [extracellular space] + Potassium [extracellular space] → Cadmium [extracellular space] + H+ [cytosol] + Potassium [cytosol]
   Genes: k141_15_144
   MetaNetX MNXR96498

143. Potassium transport via uniport (facilitated diffusion) (Kt1)
   Potassium [extracellular space] ⇌ Potassium [cytosol]
   Genes: k141_22_502
   Rhea 29463, 29464; MetaNetX MNXR100950

144. Ammonium transport out via K+ antiport (NH4t4)
   Potassium [cytosol] + Ammonium [extracellular space] → Potassium [extracellular space] + Ammonium [cytosol]
   Genes: k141_23_350
   MetaNetX MNXR101952

145. Zinc transport out via antiport (ZN2t4)
   H+ [extracellular space] + Potassium [extracellular space] + Zinc [cytosol] → H+ [cytosol] + Potassium [cytosol] + Zinc [extracellular space]
   Genes: k141_15_144
   MetaNetX MNXR105279

146. Zinc transport via ABC system (ZNabc), EC 3.6.3.5
   ATP [cytosol] + H2O [cytosol] + Zinc [extracellular space] → ADP [cytosol] + H+ [cytosol] + Phosphate [cytosol] + Zinc [cytosol]
   Genes: k141_16_18 or k141_20_67 or k141_22_231 or k141_22_325 or (k141_22_230 and k141_22_231) or (k141_22_11 and k141_22_12 and k141_22_14)
   Rhea 29795, 29796; MetaNetX MNXR105281

147. Cobalt (Co+2) transport via diffusion (extracellular to cytoplasm) (COBALTt5)
   Co2+ [cytosol] ⇌ Co2+ [extracellular space]
   Genes: k141_22_368
   Rhea 28578, 28579; MetaNetX MNXR96821

148. Cobalt transport via ABC system (COabc)
   ATP [cytosol] + Co2+ [extracellular space] + H2O [cytosol] → ADP [cytosol] + Co2+ [cytosol] + H+ [cytosol] + Phosphate [cytosol]
   Genes: k141_22_157 or k141_22_550 or (k141_22_11 and k141_22_12 and k141_22_14)
   Rhea 32779, 32780; MetaNetX MNXR96862

149. Copper transport via ABC system (Cuabc), EC 3.6.3.4
   ATP [cytosol] + Copper [extracellular space] + H2O [cytosol] → ADP [cytosol] + Copper [cytosol] + H+ [cytosol] + Phosphate [cytosol]
   Genes: k141_21_22
   Rhea 10376, 10377; MetaNetX MNXR96952

150. Copper export via ATPase (Cut1), EC 3.6.3.4
   ATP [cytosol] + Copper [cytosol] + H2O [cytosol] → ADP [cytosol] + Copper [extracellular space] + H+ [cytosol] + Phosphate [cytosol]
   Genes: k141_21_22
   Rhea 10376, 10377; MetaNetX MNXR96950

151. Magnesium transport via ABC system (MG2abc), EC 3.6.3.2
   ATP [cytosol] + H2O [cytosol] + Magnesium [extracellular space] → ADP [cytosol] + H+ [cytosol] + Magnesium [cytosol] + Phosphate [cytosol]
   Genes: k141_15_82 or k141_22_368
   Rhea 10260, 10261; MetaNetX MNXR101505

152. Magnesium transport in/out via permease (no H+) (MGt5)
   Magnesium [cytosol] ⇌ Magnesium [extracellular space]
   Genes: k141_22_368
   Rhea 29827, 29828; MetaNetX MNXR101507

153. Manganese transport via ABC system (MNabc), EC 3.6.3.35
   ATP [cytosol] + H2O [cytosol] + Manganese [extracellular space] → ADP [cytosol] + H+ [cytosol] + Manganese [cytosol] + Phosphate [cytosol]
   Genes: k141_16_18 or k141_22_230 or k141_22_402 or (k141_22_231 and k141_22_232)
   Rhea 17365, 17366; MetaNetX MNXR101680

154. T0034b (MNabc_rev), EC 3.6.3.35
   ATP [cytosol] + H2O [cytosol] + Manganese [cytosol] → ADP [cytosol] + H+ [cytosol] + Manganese [extracellular space] + Phosphate [cytosol]
   Genes: k141_22_230

155. Manganese transport in via proton symport (MNt2)
   H+ [extracellular space] + Manganese [extracellular space] → H+ [cytosol] + Manganese [cytosol]
   Genes: k141_17_46
   Rhea 29007, 29008; MetaNetX MNXR101681

156. Mn2t
   2 H+ [extracellular space] + Manganese [cytosol] → 2 H+ [cytosol] + Manganese [extracellular space]
   Genes: k141_17_46

157. Molybdate transport via ABC system (MOBDabc), EC 3.6.3.29
   ATP [cytosol] + H2O [cytosol] + Molybdate [extracellular space] → ADP [cytosol] + H+ [cytosol] + Molybdate [cytosol] + Phosphate [cytosol]
   Genes: k141_5_9 or k141_6_22 or k141_7_3 or (k141_11_7 and k141_23_212)
   Rhea 22020, 22021; MetaNetX MNXR101689

158. T06232b (MOBDabc_rev), EC 3.6.3.29
   ATP [cytosol] + H2O [cytosol] + Molybdate [cytosol] → ADP [cytosol] + H+ [cytosol] + Molybdate [extracellular space] + Phosphate [cytosol]
   Genes: k141_11_7 and k141_23_212

159. Nickel transport via ABC system (NIabc), EC 3.6.3.24
   ATP [cytosol] + H2O [cytosol] + Nickel [extracellular space] → ADP [cytosol] + H+ [cytosol] + Nickel [cytosol] + Phosphate [cytosol]
   Genes: k141_15_121 or k141_22_37 or (k141_15_89 and k141_15_90 and k141_22_11) or (k141_22_11 and k141_22_12 and k141_22_14)
   Rhea 15557, 15558; MetaNetX MNXR101959

160. Nickel transport in/out via permease(noH+) (NIt5)
   Nickel [cytosol] ⇌ Nickel [extracellular space]
   Rhea 29831, 29832; MetaNetX MNXR101958

161. D-ribose transport via ABC system (RIBabc), EC 3.6.3.17
   ATP [cytosol] + H2O [cytosol] + D-Ribose [extracellular space] → ADP [cytosol] + H+ [cytosol] + Phosphate [cytosol] + D-Ribose [cytosol]
   Genes: (k141_22_139 and k141_22_140) or (k141_22_139 and k141_22_141) or (k141_5_8 and k141_6_21) or (k141_13_23 and k141_17_35 and k141_23_339) or (k141_22_138 and k141_22_139 and k141_22_140) or (k141_22_138 and k141_22_139 and k141_22_141) or (k141_13_23 and k141_22_4 and k141_5_8 and k141_7_20)
   Rhea 29903, 29904; MetaNetX MNXR104034

162. D ribose transport out via ABC system (RIBabc1)
   ATP [cytosol] + H2O [cytosol] + D-Ribose [cytosol] → ADP [cytosol] + H+ [cytosol] + Phosphate [cytosol] + D-Ribose [extracellular space]
   Genes: k141_22_138 and k141_22_139 and k141_22_141
   Rhea 29903, 29904; MetaNetX MNXR104035